One subsystem of AGORA2 Staphylococcus epidermidis SK135, a genome-scale metabolic model of Staphylococcus epidermidis SK135, version 2.01: 23 reactions and 17 genes.

1. acetyl-CoA C-acyltransferase (butanoyl-CoA) (r), EC 2.3.1.16
   Acetyl-CoA + Butanoyl-CoA <=> 3-Oxohexanoyl-CoA + Coenzyme A  (cytosol)
   Genes: (HMPREF0797_RS09230 or HMPREF0797_RS10440) or (HMPREF0797_RS10440 or EQW00_RS10910 or HMPREF0797_RS09230)

2. acetyl-CoA C-acyltransferase (hexanoyl-CoA) (r), EC 2.3.1.16
   Acetyl-CoA + Hexanoyl-CoA (n-C6:0CoA) <=> 3-Oxooctanoyl-CoA + Coenzyme A  (cytosol)
   Genes: HMPREF0797_RS10440 or HMPREF0797_RS09230

3. acetyl-CoA C-acyltransferase (octanoyl-CoA) (r), EC 2.3.1.16
   Acetyl-CoA + Octanoyl-CoA (n-C8:0CoA) <=> 3-Oxodecanoyl-CoA + Coenzyme A  (cytosol)
   Genes: HMPREF0797_RS10440 or HMPREF0797_RS09230

4. acetyl-CoA C-acyltransferase (decanoyl-CoA) (r), EC 2.3.1.16
   Acetyl-CoA + Decanoyl-CoA (n-C10:0CoA) <=> 3-Oxododecanoyl-CoA + Coenzyme A  (cytosol)
   Genes: HMPREF0797_RS10440 or HMPREF0797_RS09230

5. acetyl-CoA C-acyltransferase (dodecanoyl-CoA) (r), EC 2.3.1.16
   Acetyl-CoA + Dodecanoyl-CoA (n-C12:0CoA) <=> 3-Oxotetradecanoyl-CoA + Coenzyme A  (cytosol)
   Genes: HMPREF0797_RS09230 or HMPREF0797_RS10440

6. acetyl-CoA C-acyltransferase (tetradecanoyl-CoA) (r), EC 2.3.1.16
   Acetyl-CoA + Tetradecanoyl-CoA (n-C14:0CoA) <=> 3-oxopalmitoyl-CoA(4-) + Coenzyme A  (cytosol)
   Genes: HMPREF0797_RS09230 or HMPREF0797_RS10440

7. O-Acylcarnitine acylhydrolase
   Water + O-Acylcarnitine <=> R total + L-Carnitine + proton  (cytosol)
   Genes: HMPREF0797_RS11095

8. Acetyl Coenzyme A Carboxylase, EC 6.4.1.2
   Acetyl-CoA + ATP + Bicarbonate => ADP + proton + Malonyl-CoA + hydrogenphosphate  (cytosol)
   Genes: HMPREF0797_RS04400 or HMPREF0797_RS04405

9. Malonyl Coenzyme A-Acp Transacylase, EC 2.3.1.85
   acyl carrier protein + Malonyl-CoA <=> Coenzyme A + Malonyl-[acyl-carrier protein]  (cytosol)
   Genes: HMPREF0797_RS02635 or WP_001830062.1

10. Acetyl Coenzyme A Acp Transacylase, EC 2.3.1.38
   acyl carrier protein + Acetyl-CoA <=> Acetyl-ACP + Coenzyme A  (cytosol)
   Genes: HMPREF0797_RS06615 and HMPREF0797_RS06620

11. fatty-acid-CoA thioesterase (hexadecanoate), EC 3.1.2.2, 3.1.2.22
   Water + Palmitoyl-CoA (n-C16:0CoA) => Coenzyme A + proton + Hexadecanoate (n-C16:0)  (cytosol)
   Genes: WP_001831194.1

12. fatty-acid-CoA thioesterase (octadecanoate), EC 3.1.2.2
   Water + Stearoyl-CoA (n-C18:0CoA) => Coenzyme A + proton + octadecanoate (n-C18:0)  (cytosol)
   Genes: WP_001831194.1

13. fatty-acid-CoA thioesterase (octadecenoate)
   Water + Octadecenoyl-CoA (n-C18:1CoA) => Coenzyme A + proton + octadecenoate (n-C18:1)  (cytosol)
   Genes: WP_001831194.1

14. (3S)-3-Hydroxyacyl-CoA:NAD+ oxidoreductase
   (S)-3-Hydroxyacyl-CoA + Nicotinamide adenine dinucleotide <=> 3-Oxoacyl-CoA + proton + Nicotinamide adenine dinucleotide - reduced  (cytosol)
   Genes: EQW00_RS03020 or HMPREF0797_RS08000 or HMPREF0797_RS00895

15. (S)-3-Hydroxybutanoyl-CoA:NADP+ oxidoreductase
   3-Hydroxybutanoyl-CoA + Nicotinamide adenine dinucleotide phosphate <=> Acetoacetyl-CoA + 2 proton + Nicotinamide adenine dinucleotide phosphate - reduced  (cytosol)
   Genes: WP_002456312.1

16. Palmitoyl Coenzyme A Hydrolase, EC 3.1.2.2
   Water + alpha-Linolenoyl-CoA => Coenzyme A + proton + alpha-linolenate  (cytosol)
   Genes: WP_001831194.1

17. Palmitoyl Coenzyme A Hydrolase, EC 3.1.2.2
   Water + timnodonyl coenzyme A => Coenzyme A + proton + timnodonic acid C20:5, n-3  (cytosol)
   Genes: WP_001831194.1

18. Palmitoyl Coenzyme A Hydrolase, EC 3.1.2.2
   cervonyl coenzyme A + Water => Coenzyme A + cervonic acid, C22:6 n-3 + proton  (cytosol)
   Genes: WP_001831194.1

19. Palmitoyl Coenzyme A Hydrolase, EC 3.1.2.2
   Water + linoleic coenzyme A => Coenzyme A + proton + linoleate  (cytosol)
   Genes: WP_001831194.1

20. Palmitoyl Coenzyme A Hydrolase, EC 3.1.2.2
   Water + gamma-linolenoyl-CoA(4-) => Coenzyme A + proton + gamma-linolenate  (cytosol)
   Genes: WP_001831194.1

21. Palmitoyl Coenzyme A Hydrolase, EC 3.1.2.2
   dihomo-gamma-linolenyl coenzyme A + Water => Coenzyme A + dihomo-gamma-linolenic acid (n-6) + proton  (cytosol)
   Genes: WP_001831194.1

22. Palmitoyl Coenzyme A Hydrolase, EC 3.1.2.2
   arachidonoyl-CoA(4-) + Water => arachidonate + Coenzyme A + proton  (cytosol)
   Genes: WP_001831194.1

23. Palmitoyl-CoA:retinol O-acyltransferase
   O2 + Palmitoyl-CoA (n-C16:0CoA) + All-trans-Retinol => Retinyl Palmitate + Coenzyme A + Water  (cytosol)
   Genes: pta or HMPREF0797_RS09300

Subsystem: Fatty acid oxidation